Model Exported from COBRA Toolbox (emilpaulitz/PCM): lysine synthesis
Organism: an organism or community that the file does not name
3 reactions and 4 genes.

- Pyruvate + Aspartate 4-semialdehyde => H2O, water + H+, proton + (2S,4S)-4-Hydroxy-2,3,4,5-tetrahydrodipicolinate in the chloroplast. Tetrahydrodipicolinate synthase (EC 4.3.3.7), encoded by LOC110917278.
- H2O, water + Glutamate + H+, proton + 2,3,4,5-Tetrahydrodipicolinate => alpha-Ketoglutarate, 2-Oxoglutarate + Diaminopimelate in the chloroplast. DAP aminotransferase (EC 2.6.1.83), encoded by LOC110940144.
- H+, proton + meso-Diaminopimelate => CO2, carbon dioxide + Lysine in the chloroplast. DAP decarboxylase (EC 4.1.1.20), encoded by LOC110938207 or lcl_NC_035436.2_prot_XP_022036360.1_4795.

Genes: LOC110917278, LOC110940144, LOC110938207, lcl_NC_035436.2_prot_XP_022036360.1_4795